reduced_model_CF_ZeLa_P6_Bio144 (LewisLabUCSD/iCHO3K): TETRAHYDROBIOPTERIN METABOLISM
Organism: an organism or community that the file does not name
14 reactions and 6 genes.

reaction | equation | compartment | EC | gene rule | PMID
6,7-dihydropteridine reductase | proton + nicotinamide adenine dinucleotide - reduced + 6,7-dihydrobiopterin → nicotinamide adenine dinucleotide + tetrahydrobiopterin | cytosol | 1.5.1.34 | Qdpr | -
NADPH:6,7-dihydropteridine oxidoreductase Folate biosynthesis EC:1.5.1.34 | proton + nicotinamide adenine dinucleotide phosphate - reduced + 6,7-dihydrobiopterin ⇌ nicotinamide adenine dinucleotide phosphate + tetrahydrobiopterin | cytosol | - | Qdpr | -
GTP cyclohydrolase I | h2o + gtp c10h12n5o14p3 → proton + formate + 2-amino-4-hydroxy-6-(erythro-1,2,3-trihydroxypropyl)dihydropteridine triphosphate | cytosol | 3.5.4.16 | Gch1 | -
6-pyruvoyltetrahydropterin synthase | 2-amino-4-hydroxy-6-(erythro-1,2,3-trihydroxypropyl)dihydropteridine triphosphate → inorganic triphosphate + 6-pyruvoyl-5,6,7,8-tetrahydropterin | cytosol | 4.2.3.12 | Pts | -
sepiapterin reductase | 2 proton + 2 nicotinamide adenine dinucleotide phosphate - reduced + 6-pyruvoyl-5,6,7,8-tetrahydropterin → 2 nicotinamide adenine dinucleotide phosphate + tetrahydrobiopterin | cytosol | 1.1.1.153 | Spr | -
6-Lactoyl-5,6,7,8-tetrahydropterin:NADP+ 2-oxidoreductase | proton + nicotinamide adenine dinucleotide phosphate - reduced + 6-pyruvoyl-5,6,7,8-tetrahydropterin → nicotinamide adenine dinucleotide phosphate + 6-lactoyl-5,6,7,8-tetrahydropterin | cytosol | 1.1.1.153, 1.1.1.220 | Spr | -
L-Tryptophan,tetrahydrobiopterin:oxygen oxidoreductase (5-hydroxylating) Tryptophan metabolism EC:1.14.16.4 | proton + nicotinamide adenine dinucleotide phosphate - reduced + 6-lactoyl-5,6,7,8-tetrahydropterin → nicotinamide adenine dinucleotide phosphate + tetrahydrobiopterin | cytosol | 1.1.1.153 | Spr | -
2-Amino-4-hydroxy-6-(erythro-1,2,3-trihydroxypropyl) dihydropteridine triphosphate 7,8-8,9-dihydrolase Folate biosynthesis EC:3.5.4.16 | 4 proton + h2o + 2-amino-4-hydroxy-6-(erythro-1,2,3-trihydroxypropyl)dihydropteridine triphosphate ⇌ 2,5-diamino-6-(5-triphosphoryl-3,4-trihydroxy-2-oxopentyl)- amino-4-oxopyrimidine | cytosol | 3.5.4.16 | Gch1 | -
2,5-diaminopyrimidine nucleoside triphosphate mutase EC:3.5.4.16 | 2,5-diaminopyrimidine nucleoside triphosphate ⇌ 2,5-diamino-6-(5-triphosphoryl-3,4-trihydroxy-2-oxopentyl)- amino-4-oxopyrimidine | cytosol | 3.5.4.16 | Gch1 | -
GTP cyclohydrolase I, nuclear | h2o + gtp c10h12n5o14p3 → proton + formate + 7,8-dihydroneopterin 3'-triphosphate(4-) | nucleus | 3.5.4.16 | Gch1 | -
6-pyruvoyltetrahydropterin synthase, nuclear | 7,8-dihydroneopterin 3'-triphosphate(4-) → triphosphate(4-) + 6-pyruvoyl-5,6,7,8-tetrahydropterin | nucleus | 4.2.3.12 | Pts | -
sepiapterin reductase, nuclear | 2 proton + 2 nadph(-4) + 6-pyruvoyl-5,6,7,8-tetrahydropterin → 2 nadp(-3) + tetrahydrobiopterin | nucleus | 1.1.1.153 | Spr | -
RE0830 | tetrahydrobiopterin-4a-carbinolamine ⇌ h2o + 7,8-dihydrobiopterin | cytosol | - | Pcbd1 or Pcbd2 | -
GTP 7,8-8,9-dihydrolase | 4 proton + h2o + gtp c10h12n5o14p3 → formamidopyrimidine nucleoside triphosphate | cytosol | 3.5.4.16 | Gch1 | -